A KEGG organism pathway
Organism: Gardnerella vaginalis 409-05 (Prokaryotes > Bacteria > Actinomycetota > Gardnerella)
The steps and any description are KEGG's general ones. This genome's genes are matched to them by orthology.
Only part of this genome's gene assignments is listed here.

Reactions
  3-Oxohexanoyl-CoA <=> Butanoyl-CoA + Acetyl-CoA. Acetyl-CoA + Butanoyl-CoA <=> CoA + 3-Oxohexanoyl-CoA (R01177, EC 2.3.1.9). Catalysed by acetyl-CoA C-acetyltransferase: HMPREF0424_0362.
  Acetoacetyl-CoA <=> Acetyl-CoA. 2 Acetyl-CoA <=> CoA + Acetoacetyl-CoA (R00238, EC 2.3.1.9). Catalysed by acetyl-CoA C-acetyltransferase: HMPREF0424_0362.
  Hexadecanoic acid <=> Palmitoyl-CoA. ATP + Hexadecanoic acid + CoA <=> AMP + Palmitoyl-CoA + Diphosphate (R01280, EC 6.2.1.3). Catalysed by long-chain-fatty-acid---CoA ligase: HMPREF0424_0812, HMPREF0424_0860, HMPREF0424_0949.
  Primary alcohol <=> Aldehyde. Primary alcohol + NAD+ <=> Aldehyde + NADH + H+ (R00623, EC 1.1.1.1). Catalysed by acetaldehyde dehydrogenase / alcohol dehydrogenase: HMPREF0424_0254.

The pathway described above: Fatty acid degradation - Gardnerella vaginalis 409-05
KEGG pathway gva00071
Class: Metabolism > Lipid metabolism

Modules complete in this genome
  beta-Oxidation, acyl-CoA synthesis (M00086)
